Folate biosynthesis in Lachnospiraceae bacterium UBA2886
Subsystem of 1952006.0 (lanl/friendlyNets), a genome-scale metabolic model of Lachnospiraceae bacterium UBA2886. It holds 8 reactions and 4 genes.
The model file names no subsystems; reactions are grouped by the subsystem or pathway that their identifiers have in BiGG, VMH, KEGG or MetaCyc, so a group may be only a fragment of its pathway.

reaction | equation | compartment | EC | gene rule | PMID
rxn00302_c0: GTP 8,9-hydrolase | H2O + GTP -> Formamidopyrimidine nucleoside triphosphate | cytosol | 3.5.4.16 | MCX4267443.1 | -
rxn03419_c0: formamidopyrimidine nucleoside triphosphate amidohydrolase | Formamidopyrimidine nucleoside triphosphate + H2O <-> Formate + 2,5-Diaminopyrimidine nucleoside triphosphate + H+ | cytosol | 3.5.4.16 | MCX4267443.1 | -
rxn03421_c0: 2,5-Diaminopyrimidine nucleoside triphosphate mutase | 2,5-Diaminopyrimidine nucleoside triphosphate <-> 2,5-Diamino-6-(5'-triphosphoryl-3',4'-trihydroxy-2'-oxopentyl)- amino-4-oxopyrimidine | cytosol | 3.5.4.16 | MCX4267443.1 | -
rxn03174_c0: 2-Amino-4-hydroxy-6-(erythro-1,2,3-trihydroxypropyl) dihydropteridine triphosphate hydrolase | 2,5-Diamino-6-(5'-triphosphoryl-3',4'-trihydroxy-2'-oxopentyl)- amino-4-oxopyrimidine -> 7,8-Dihydroneopterin 3'-triphosphate + H2O | cytosol | 3.5.4.16 | MCX4267443.1 | -
rxn03167_c0: 2-Amino-4-hydroxy-6-(erythro-1,2,3-trihydroxypropyl) dihydropteridine triphosphate phosphohydrolase (alkaline optimum) | 3 H2O + 7,8-Dihydroneopterin 3'-triphosphate -> Dihydroneopterin + 3 Phosphate + 3 H+ | cytosol | 3.1.3.1 | MCX4268763.1 | -
rxn01603_c0: 7,8-dihydropteroate:L-glutamate ligase (ADP-forming) | Dihydropteroate + ATP + L-Glutamate -> ADP + Phosphate + H+ + Dihydrofolate | cytosol | 6.3.2.12, 6.3.2.17 | MCX4267632.1 and MCX4267632.1 | -
rxn00689_c0: Tetrahydrofolate:L-glutamate gamma-ligase (ADP-forming) | ATP + L-Glutamate + Tetrahydrofolate -> THF-L-glutamate + ADP + Phosphate + H+ | cytosol | 6.3.2.17 | MCX4267632.1 | -
rxn07436_c0: 7-aminomethyl-7-carbaguanine:NADP+ oxidoreductase | Base Q + 2 NADP <-> 7-Cyano-7-deazaguanine + 2 NADPH + 3 H+ | cytosol | 1.7.1.13 | MCX4267441.1 | -

Genes: MCX4267443.1, MCX4268763.1, MCX4267632.1, MCX4267441.1